Glycerophospholipid metabolism in Campylobacter coli 1948
Subsystem of AGORA2 Campylobacter coli 1948, a genome-scale metabolic model of Campylobacter coli 1948, version 2.01. It holds 138 reactions and 38 genes.

1. S-adenosylhomocysteine nucleosidase (AHCYSNS), EC 3.2.2.9
   S-Adenosyl-L-homocysteine + H2O -> Adenine + S-Ribosyl-L-homocysteine  (cytosol)

2. 14-methyl-hexa-decanoyl-ACP[acyl-carrier-protein] transferase (AIHPDCOATA), EC 2.3.1.180
   14-methyl-hexa-decanoyl-ACP + CoA <-> acyl carrier protein + fa12coa,Anteiso-C17:0 CoA Anteisoheptadecanoyl-CoA  (cytosol)
   Genes: WP_002782363.1 or CCO61_RS04005

3. 2-methylbutanoyl-CoA[acyl-carrier-protein] transferase (2MBCOATA), EC 2.3.1.180
   2-methylbutanoyl-CoA(4-) + acyl carrier protein <-> 2-methylbutanoyl-ACP,2-methylbutyryl-ACP + CoA  (cytosol)
   Genes: CCO61_RS04005 or WP_002782363.1

4. 12-methyl-tetra-decanoyl-ACP[acyl-carrier-protein] transferase (AIPDCOATA), EC 2.3.1.180
   12-methyl-tetra-decanoyl-ACP + CoA <-> acyl carrier protein + fa4coa,Anteiso-C15:0 CoA Anteisopentadecanoyl-CoA  (cytosol)
   Genes: CCO61_RS04005 or WP_002782363.1

5. 2-methylpropionyl-CoA[acyl-carrier-protein] transferase (IBCOATA), EC 2.3.1.180
   acyl carrier protein + isobutyryl-CoA(4-) <-> 2-methylpropionyl-ACP,isobutyryl-ACP + CoA  (cytosol)
   Genes: CCO61_RS04005 or WP_002782363.1

6. 14-methyl-pentadecanoyl-ACP[acyl-carrier-protein] transferase (IHDCOATA), EC 2.3.1.180
   14-methyl-pentadecanoyl-ACP + CoA <-> acyl carrier protein + fa6coa,Iso-C16:0 CoA Isohexadecanoyl-CoA  (cytosol)
   Genes: CCO61_RS04005 or WP_002782363.1

7. 15-methyl-hexa-decanoyl-ACP[acyl-carrier-protein] transferase (IHPDCOATA), EC 2.3.1.180
   15-methyl-hexa-decanoyl-ACP + CoA <-> acyl carrier protein + fa11coa, Iso-C17:0 CoA Isoheptadecanoyl-CoA  (cytosol)
   Genes: WP_002782363.1 or CCO61_RS04005

8. 13-methyl-tetra-decanoyl-ACP[acyl-carrier-protein] transferase (IPDCOATA), EC 2.3.1.180
   13-methyl-tetra-decanoyl-ACP + CoA <-> acyl carrier protein + fa3coa,Iso-C15:0 CoA Isopentadecanoyl-CoA  (cytosol)
   Genes: WP_002782363.1 or CCO61_RS04005

9. 12-methyl-tridecanoyl-ACP[acyl-carrier-protein] transferase (ITDCOATA), EC 2.3.1.180
   12-methyl-tridecanoyl-ACP + CoA <-> acyl carrier protein + fa1coa,Iso-C14:0 CoA Isotetradecanoyl-CoA  (cytosol)
   Genes: WP_002782363.1 or CCO61_RS04005

10. 3-methylbutanoyl-CoA[acyl-carrier-protein] transferase (IVCOATA), EC 2.3.1.180
   acyl carrier protein + Isovaleryl-CoA <-> 3-methylbutanoyl-ACP,isovaleryl-ACP + CoA  (cytosol)
   Genes: WP_002782363.1 or CCO61_RS04005

11. Malonyl CoAacyl carrier protein S malonyltransferase (MACPMT)
   acyl carrier protein + Malonyl-CoA -> CoA + Malonyl-[acyl-carrier protein]  (cytosol)
   Genes: WP_002782363.1 or CCO61_RS04005

12. hexadecanoyl-ACP[acyl-carrier-protein] transferase (PMTCOATA), EC 2.3.1.180
   CoA + Palmitoyl-ACP (n-C16:0ACP) <-> acyl carrier protein + Palmitoyl-CoA (n-C16:0CoA)  (cytosol)
   Genes: WP_002782363.1 or CCO61_RS04005

13. stearyl-ACP[acyl-carrier-protein] transferase (STCOATA), EC 2.3.1.180
   CoA + Octadecanoyl-ACP (n-C18:0ACP) <-> acyl carrier protein + Stearoyl-CoA (n-C18:0CoA)  (cytosol)
   Genes: CCO61_RS04005 or WP_002782363.1

14. tetradecanoyl-ACP[acyl-carrier-protein] transferase (TDCOATA), EC 2.3.1.180
   CoA + Myristoyl-ACP (n-C14:0ACP) <-> acyl carrier protein + Tetradecanoyl-CoA (n-C14:0CoA)  (cytosol)
   Genes: WP_002782363.1 or CCO61_RS04005

15. myristoyl-1-acylglycerol-3-phosphate O-acyltransferase (ACOAAGPAT140), EC 2.3.1.51
   1-tetradecanoyl-sn-glycerol 3-phosphate + Tetradecanoyl-CoA (n-C14:0CoA) -> CoA + 1,2-ditetradecanoyl-sn-glycerol 3-phosphate  (cytosol)
   Genes: CCO61_RS05325 or WP_032701310.1

16. CDP-diacylglycerol synthetase (n-C14:0) (DASYN140), EC 2.7.7.41
   CTP + H+ + 1,2-ditetradecanoyl-sn-glycerol 3-phosphate -> CDP-1,2-ditetradecanoylglycerol + Diphosphate  (cytosol)
   Genes: WP_002799735.1 or CCO61_RS00805

17. Phosphatidylglycerol synthase (n-C14:0) (PGSA140), EC 2.7.8.5
   CDP-1,2-ditetradecanoylglycerol + Glycerol 3-phosphate -> CMP + H+ + Phosphatidylglycerophosphate (ditetradecanoyl, n-C14:0)  (cytosol)
   Genes: WP_002783343.1 or CCO61_RS07080

18. phosphatidylglycerol phosphate phosphatase (n-C14:0) (PGPP140), EC 3.1.3.27
   H2O + Phosphatidylglycerophosphate (ditetradecanoyl, n-C14:0) -> Phosphatidylglycerol (ditetradecanoyl, n-C14:0) + phosphate  (cytosol)
   Genes: CCO61_RS02140 or WP_002793430.1

19. Phosphatidylserine syntase (n-C14:0) (PSSA140), EC 2.7.8.8
   CDP-1,2-ditetradecanoylglycerol + L-serine -> CMP + H+ + phosphatidylserine (ditetradecanoyl, n-C14:0)  (cytosol)
   Genes: pssA [WP_002777189.1] or CCO61_RS03440

20. Phosphatidylserine decarboxylase (n-C14:0) (PSD140), EC 4.1.1.65
   H+ + phosphatidylserine (ditetradecanoyl, n-C14:0) -> CO2 + phosphatidylethanolamine (ditetradecanoyl, n-C14:0)  (cytosol)
   Genes: CCO61_RS04780 or FOC43_RS02045 [WP_002780656.1] or WP_002807477.1

21. stearoyl-1-acylglycerol-3-phosphate O-acyltransferase (ACOAAGPAT180), EC 2.3.1.51
   1-octadecanoyl-sn-glycerol 3-phosphate + Stearoyl-CoA (n-C18:0CoA) -> CoA + 1,2-dioctadecanoyl-sn-glycerol 3-phosphate  (cytosol)
   Genes: CCO61_RS05325 or WP_032701310.1

22. CDP-diacylglycerol synthetase (n-C18:0) (DASYN180), EC 2.7.7.41
   CTP + H+ + 1,2-dioctadecanoyl-sn-glycerol 3-phosphate -> CDP-1,2-dioctadecanoylglycerol + Diphosphate  (cytosol)
   Genes: CCO61_RS00805 or WP_002799735.1

23. Phosphatidylglycerol synthase (n-C18:0) (PGSA180), EC 2.7.8.5
   CDP-1,2-dioctadecanoylglycerol + Glycerol 3-phosphate -> CMP + H+ + Phosphatidylglycerophosphate (dioctadecanoyl, n-C18:0)  (cytosol)
   Genes: WP_002783343.1 or CCO61_RS07080

24. phosphatidylglycerol phosphate phosphatase (n-C18:0) (PGPP180), EC 3.1.3.27
   H2O + Phosphatidylglycerophosphate (dioctadecanoyl, n-C18:0) -> Phosphatidylglycerol (dioctadecanoyl, n-C18:0) + phosphate  (cytosol)
   Genes: WP_002793430.1 or CCO61_RS02140

25. stearoyl-cardiolipin synthase (CLPNS180), EC 2.7.8.-
   2 Phosphatidylglycerol (dioctadecanoyl, n-C18:0) <-> cardiolipin (tetraoctadecanoyl, n-C18:0) + Glycerol  (cytosol)

26. anteisoheptadecanoyl-cardiolipin synthase (CLPNSAI17), EC 2.7.8.-
   2 Phosphatidylglycerol (14-methyl-hexadecanoyl, anteiso-C17) <-> cardiolipin (14-methyl-hexadecanoyl, anteiso-C17) + Glycerol  (cytosol)

27. isoheptadecanoyl-cardiolipin synthase (CLPNSI17), EC 2.7.8.-
   2 Phosphatidylglycerol (15-methyl-hexadecanoyl, iso-C17) <-> cardiolipin (15-methyl-hexadecanoyl, iso-C17) + Glycerol  (cytosol)

28. Phosphatidylserine syntase (n-C18:0) (PSSA180), EC 2.7.8.8
   CDP-1,2-dioctadecanoylglycerol + L-serine -> CMP + H+ + phosphatidylserine (dioctadecanoyl, n-C18:0)  (cytosol)
   Genes: CCO61_RS03440 or pssA [WP_002777189.1]

29. Phosphatidylserine decarboxylase (n-C18:0) (PSD180), EC 4.1.1.65
   H+ + phosphatidylserine (dioctadecanoyl, n-C18:0) -> CO2 + phosphatidylethanolamine (dioctadecanoyl, n-C18:0)  (cytosol)
   Genes: CCO61_RS04780 or WP_002807477.1 or FOC43_RS02045 [WP_002780656.1]

30. palmitoyl-1-acylglycerol-3-phosphate O-acyltransferase (ACOAAGPAT160), EC 2.3.1.51
   1-hexadecanoyl-sn-glycerol 3-phosphate + Palmitoyl-CoA (n-C16:0CoA) -> CoA + 1,2-dihexadecanoyl-sn-glycerol 3-phosphate  (cytosol)
   Genes: CCO61_RS05325 or WP_032701310.1

31. CDP-diacylglycerol synthetase (n-C16:0) (DASYN160), EC 2.7.7.41
   CTP + H+ + 1,2-dihexadecanoyl-sn-glycerol 3-phosphate -> CDP-1,2-dihexadecanoylglycerol + Diphosphate  (cytosol)
   Genes: CCO61_RS00805 or WP_002799735.1

32. Phosphatidylglycerol synthase (n-C16:0) (PGSA160), EC 2.7.8.5
   CDP-1,2-dihexadecanoylglycerol + Glycerol 3-phosphate -> CMP + H+ + Phosphatidylglycerophosphate (dihexadecanoyl, n-C16:0)  (cytosol)
   Genes: WP_002783343.1 or CCO61_RS07080

33. phosphatidylglycerol phosphate phosphatase (n-C16:0) (PGPP160), EC 3.1.3.27
   H2O + Phosphatidylglycerophosphate (dihexadecanoyl, n-C16:0) -> Phosphatidylglycerol (dihexadecanoyl, n-C16:0) + phosphate  (cytosol)
   Genes: WP_002793430.1 or CCO61_RS02140

34. Phosphatidylserine syntase (n-C16:0) (PSSA160), EC 2.7.8.8
   CDP-1,2-dihexadecanoylglycerol + L-serine -> CMP + H+ + phosphatidylserine (dihexadecanoyl, n-C16:0)  (cytosol)
   Genes: CCO61_RS03440 or pssA [WP_002777189.1]

35. Phosphatidylserine decarboxylase (n-C16:0) (PSD160), EC 4.1.1.65
   H+ + phosphatidylserine (dihexadecanoyl, n-C16:0) -> CO2 + phosphatidylethanolamine (dihexadecanoyl, n-C16:0)  (cytosol)
   Genes: WP_002807477.1 or FOC43_RS02045 [WP_002780656.1] or CCO61_RS04780

36. isotetradecanoyl-1-acylglycerol-3-phosphate O-acyltransferase (ACOAAGPATI14), EC 2.3.1.51
   1-isotetradecanoyl-sn-glycerol 3-phosphate (12-methyl-tridecanoyl, iso-C14) + fa1coa,Iso-C14:0 CoA Isotetradecanoyl-CoA -> CoA + H+ + 1,2-diisotetradecanoyl-sn-glycerol 3-phosphate (12-methyl-tridecanoyl, iso-C14)  (cytosol)
   Genes: CCO61_RS05325 or WP_032701310.1

37. isotetradecanoyl-phosphatidate cytidylyltransferase (DASYNI14), EC 2.7.7.41
   CTP + H+ + 1,2-diisotetradecanoyl-sn-glycerol 3-phosphate (12-methyl-tridecanoyl, iso-C14) -> CDP-1,2-diisotetradecanoylglycerol (12-methyl-tridecanoyl, iso-C14) + Diphosphate  (cytosol)
   Genes: WP_002799735.1 or CCO61_RS00805

38. isotetradecanoyl-CDPdiacylglycerolsn-glycerol-3-phosphate 3-phosphatidyltransferase (PGSAI14), EC 2.7.8.5
   CDP-1,2-diisotetradecanoylglycerol (12-methyl-tridecanoyl, iso-C14) + Glycerol 3-phosphate -> CMP + H+ + Phosphatidylglycerophosphate (12-methyltridecanoyl, iso-C14)  (cytosol)
   Genes: CCO61_RS07080 or WP_002783343.1

39. isotetradecanoyl-Phosphatidylglycerophosphate phosphohydrolase (PGPPI14), EC 3.1.3.27
   H2O + Phosphatidylglycerophosphate (12-methyltridecanoyl, iso-C14) -> Phosphatidylglycerol (12-methyltridecanoyl, iso-C14) + phosphate  (cytosol)
   Genes: CCO61_RS02140 or WP_002793430.1

40. isotetradecanoyl-CDPdiacylglycerol-serine O-phosphatidyltransferase (PSSAI14), EC 2.7.8.8
   CDP-1,2-diisotetradecanoylglycerol (12-methyl-tridecanoyl, iso-C14) + L-serine -> CMP + H+ + Phosphatidylserine (12-methyl-tridecanoyl, iso-C14)  (cytosol)
   Genes: pssA [WP_002777189.1] or CCO61_RS03440

41. isotetradecanoyl-phosphatidylserine decarboxylase (PSDI14), EC 4.1.1.65
   H+ + Phosphatidylserine (12-methyl-tridecanoyl, iso-C14) -> CO2 + Phosphatidylethanolamine (12-methyl-tridecanoyl, iso-C14)  (cytosol)
   Genes: CCO61_RS04780 or FOC43_RS02045 [WP_002780656.1] or WP_002807477.1

42. isotetradecanoyl-glycerol-3-phosphate O-acyltransferase (G3PATI14), EC 2.3.1.15
   Glycerol 3-phosphate + H+ + fa1coa,Iso-C14:0 CoA Isotetradecanoyl-CoA -> 1-isotetradecanoyl-sn-glycerol 3-phosphate (12-methyl-tridecanoyl, iso-C14) + CoA  (cytosol)
   Genes: plsY [WP_002778250.1] or (CCO61_RS01640 and CCO61_RS06020)

43. isopentadecanoyl-1-acylglycerol-3-phosphate O-acyltransferase (ACOAAGPATI15), EC 2.3.1.51
   1-isopentadecanoyl-sn-glycerol 3-phosphate (13-methyl-tetradecanoyl, iso-C15) + fa3coa,Iso-C15:0 CoA Isopentadecanoyl-CoA -> CoA + H+ + 1,2-diisopentadecanoyl-sn-glycerol 3-phosphate (13-methyl-tetradecanoyl, iso-C15)  (cytosol)
   Genes: CCO61_RS05325 or WP_032701310.1

44. isopentadecanoyl-phosphatidate cytidylyltransferase (DASYNI15), EC 2.7.7.41
   CTP + H+ + 1,2-diisopentadecanoyl-sn-glycerol 3-phosphate (13-methyl-tetradecanoyl, iso-C15) -> CDP-1,2-diisopentadecanoylglycerol (13-methyl-tetradecanoyl, iso-C15) + Diphosphate  (cytosol)
   Genes: WP_002799735.1 or CCO61_RS00805

45. isopentadecanoyl-CDPdiacylglycerolsn-glycerol-3-phosphate 3-phosphatidyltransferase (PGSAI15), EC 2.7.8.5
   CDP-1,2-diisopentadecanoylglycerol (13-methyl-tetradecanoyl, iso-C15) + Glycerol 3-phosphate -> CMP + H+ + Phosphatidylglycerophosphate (13-methyltetradecanoyl, iso-C15)  (cytosol)
   Genes: WP_002783343.1 or CCO61_RS07080

46. isopentadecanoyl-Phosphatidylglycerophosphate phosphohydrolase (PGPPI15), EC 3.1.3.27
   H2O + Phosphatidylglycerophosphate (13-methyltetradecanoyl, iso-C15) -> Phosphatidylglycerol (13-methyltetradecanoyl, iso-C15) + phosphate  (cytosol)
   Genes: WP_002793430.1 or CCO61_RS02140

47. isopentadecanoyl-CDPdiacylglycerol-serine O-phosphatidyltransferase (PSSAI15), EC 2.7.8.8
   CDP-1,2-diisopentadecanoylglycerol (13-methyl-tetradecanoyl, iso-C15) + L-serine -> CMP + H+ + Phosphatidylserine (13-methyl-tetradecanoyl, iso-C15)  (cytosol)
   Genes: pssA [WP_002777189.1] or CCO61_RS03440

48. isopentadecanoyl-phosphatidylserine decarboxylase (PSDI15), EC 4.1.1.65
   H+ + Phosphatidylserine (13-methyl-tetradecanoyl, iso-C15) -> CO2 + Phosphatidylethanolamine (13-methyl-tetradecanoyl, iso-C15)  (cytosol)
   Genes: FOC43_RS02045 [WP_002780656.1] or WP_002807477.1 or CCO61_RS04780

49. isopentadecanoyl-glycerol-3-phosphate O-acyltransferase (G3PATI15), EC 2.3.1.15
   Glycerol 3-phosphate + H+ + fa3coa,Iso-C15:0 CoA Isopentadecanoyl-CoA -> 1-isopentadecanoyl-sn-glycerol 3-phosphate (13-methyl-tetradecanoyl, iso-C15) + CoA  (cytosol)
   Genes: plsY [WP_002778250.1] or (CCO61_RS06020 and CCO61_RS01640)

50. isoheptadecanoyl-1-acylglycerol-3-phosphate O-acyltransferase (ACOAAGPATI17), EC 2.3.1.51
   1-isoheptadecanoyl-sn-glycerol 3-phosphate (15-methyl-hexadecanoyl, iso-C17) + fa11coa, Iso-C17:0 CoA Isoheptadecanoyl-CoA -> CoA + 1,2-diisoheptadecanoyl-sn-glycerol 3-phosphate (15-methyl-hexadecanoyl, iso-C17)  (cytosol)
   Genes: CCO61_RS05325 or WP_032701310.1

51. isoheptadecanoyl-phosphatidate cytidylyltransferase (DASYNI17), EC 2.7.7.41
   CTP + H+ + 1,2-diisoheptadecanoyl-sn-glycerol 3-phosphate (15-methyl-hexadecanoyl, iso-C17) -> CDP-1,2-diisoheptadecanoylglycerol (15-methyl-hexadecanoyl, iso-C17) + Diphosphate  (cytosol)
   Genes: CCO61_RS00805 or WP_002799735.1

52. isoheptadecanoyl-CDPdiacylglycerolsn-glycerol-3-phosphate 3-phosphatidyltransferase (PGSAI17), EC 2.7.8.5
   CDP-1,2-diisoheptadecanoylglycerol (15-methyl-hexadecanoyl, iso-C17) + Glycerol 3-phosphate -> CMP + H+ + Phosphatidylglycerophosphate (15-methyl-hexadecanoyl, iso-C17)  (cytosol)
   Genes: CCO61_RS07080 or WP_002783343.1

53. isoheptadecanoyl-Phosphatidylglycerophosphate phosphohydrolase (PGPPI17), EC 3.1.3.27
   H2O + Phosphatidylglycerophosphate (15-methyl-hexadecanoyl, iso-C17) -> Phosphatidylglycerol (15-methyl-hexadecanoyl, iso-C17) + phosphate  (cytosol)
   Genes: CCO61_RS02140 or WP_002793430.1

54. isoheptadecanoyl-CDPdiacylglycerol-serine O-phosphatidyltransferase (PSSAI17), EC 2.7.8.8
   CDP-1,2-diisoheptadecanoylglycerol (15-methyl-hexadecanoyl, iso-C17) + L-serine -> CMP + H+ + Phosphatidylserine (15-methyl-hexadecanoyl, iso-C17)  (cytosol)
   Genes: pssA [WP_002777189.1] or CCO61_RS03440

55. isoheptadecanoyl-phosphatidylserine decarboxylase (PSDI17), EC 4.1.1.65
   H+ + Phosphatidylserine (15-methyl-hexadecanoyl, iso-C17) -> CO2 + Phosphatidylethanolamine (15-methyl-hexadecanoyl, iso-C17)  (cytosol)
   Genes: FOC43_RS02045 [WP_002780656.1] or WP_002807477.1 or CCO61_RS04780

56. isoheptadecanoyl-glycerol-3-phosphate O-acyltransferase (G3PATI17), EC 2.3.1.15
   Glycerol 3-phosphate + fa11coa, Iso-C17:0 CoA Isoheptadecanoyl-CoA -> 1-isoheptadecanoyl-sn-glycerol 3-phosphate (15-methyl-hexadecanoyl, iso-C17) + CoA  (cytosol)
   Genes: plsY [WP_002778250.1] or (CCO61_RS06020 and CCO61_RS01640)

57. isohexadecanoyl-1-acylglycerol-3-phosphate O-acyltransferase (ACOAAGPATI16), EC 2.3.1.51
   1-isohexadecanoyl-sn-glycerol 3-phosphate (14-methyl-pentadecanoyl, iso-C16) + fa6coa,Iso-C16:0 CoA Isohexadecanoyl-CoA -> CoA + H+ + 1,2-diisohexadecanoyl-sn-glycerol 3-phosphate (14-methyl-pentadecanoyl, iso-C16)  (cytosol)
   Genes: WP_032701310.1 or CCO61_RS05325

58. isohexadecanoyl-phosphatidate cytidylyltransferase (DASYNI16), EC 2.7.7.41
   CTP + H+ + 1,2-diisohexadecanoyl-sn-glycerol 3-phosphate (14-methyl-pentadecanoyl, iso-C16) -> CDP-1,2-diisohexadecanoylglycerol (14-methyl-pentadecanoyl, iso-C16) + Diphosphate  (cytosol)
   Genes: CCO61_RS00805 or WP_002799735.1

59. isohexadecanoyl-CDPdiacylglycerolsn-glycerol-3-phosphate 3-phosphatidyltransferase (PGSAI16), EC 2.7.8.5
   CDP-1,2-diisohexadecanoylglycerol (14-methyl-pentadecanoyl, iso-C16) + Glycerol 3-phosphate -> CMP + H+ + Phosphatidylglycerophosphate (14-methylpentadecanoyl, iso-C16)  (cytosol)
   Genes: CCO61_RS07080 or WP_002783343.1

60. isohexadecanoyl-Phosphatidylglycerophosphate phosphohydrolase (PGPPI16), EC 3.1.3.27
   H2O + Phosphatidylglycerophosphate (14-methylpentadecanoyl, iso-C16) -> Phosphatidylglycerol (14-methylpentadecanoyl, iso-C16) + phosphate  (cytosol)
   Genes: WP_002793430.1 or CCO61_RS02140

61. isohexadecanoyl-CDPdiacylglycerol-serine O-phosphatidyltransferase (PSSAI16), EC 2.7.8.8
   CDP-1,2-diisohexadecanoylglycerol (14-methyl-pentadecanoyl, iso-C16) + L-serine -> CMP + H+ + Phosphatidylserine (14-methyl-pentadecanoyl, iso-C16)  (cytosol)
   Genes: pssA [WP_002777189.1] or CCO61_RS03440

62. isohexadecanoyl-phosphatidylserine decarboxylase (PSDI16), EC 4.1.1.65
   H+ + Phosphatidylserine (14-methyl-pentadecanoyl, iso-C16) -> CO2 + Phosphatidylethanolamine (14-methyl-pentadecanoyl, iso-C16)  (cytosol)
   Genes: CCO61_RS04780 or FOC43_RS02045 [WP_002780656.1] or WP_002807477.1

63. isohexadecanoyl-glycerol-3-phosphate O-acyltransferase (G3PATI16), EC 2.3.1.15
   Glycerol 3-phosphate + H+ + fa6coa,Iso-C16:0 CoA Isohexadecanoyl-CoA -> 1-isohexadecanoyl-sn-glycerol 3-phosphate (14-methyl-pentadecanoyl, iso-C16) + CoA  (cytosol)
   Genes: plsY [WP_002778250.1] or (CCO61_RS06020 and CCO61_RS01640)

64. anteisopentadecanoyl-1-acylglycerol-3-phosphate O-acyltransferase (ACOAAGPATAI15), EC 2.3.1.51
   1-anteisopentadecanoyl-sn-glycerol 3-phosphate (12-methyl-tetradecanoyl, anteiso-C15) + fa4coa,Anteiso-C15:0 CoA Anteisopentadecanoyl-CoA -> CoA + H+ + 1,2-dianteisopentadecanoyl-sn-glycerol 3-phosphate (12-methyl-tetradecanoyl, anteiso-C15)  (cytosol)
   Genes: WP_032701310.1 or CCO61_RS05325

65. anteisopentadecanoyl-phosphatidate cytidylyltransferase (DASYNAI15), EC 2.7.7.41
   CTP + H+ + 1,2-dianteisopentadecanoyl-sn-glycerol 3-phosphate (12-methyl-tetradecanoyl, anteiso-C15) -> CDP-1,2-dianteisopentadecanoylglycerol (12-methyl-tetradecanoyl, anteiso-C15) + Diphosphate  (cytosol)
   Genes: WP_002799735.1 or CCO61_RS00805

66. anteisopentadecanoyl-CDPdiacylglycerolsn-glycerol-3-phosphate 3-phosphatidyltransferase (PGSAAI15), EC 2.7.8.5
   CDP-1,2-dianteisopentadecanoylglycerol (12-methyl-tetradecanoyl, anteiso-C15) + Glycerol 3-phosphate -> CMP + H+ + Phosphatidylglycerophosphate (12-methyl-tetradecanoyl, anteiso-C15)  (cytosol)
   Genes: CCO61_RS07080 or WP_002783343.1

67. anteisopentadecanoyl-Phosphatidylglycerophosphate phosphohydrolase (PGPPAI15), EC 3.1.3.27
   H2O + Phosphatidylglycerophosphate (12-methyl-tetradecanoyl, anteiso-C15) -> Phosphatidylglycerol (12-methyl-tetradecanoyl, anteiso-C15) + phosphate  (cytosol)
   Genes: CCO61_RS02140 or WP_002793430.1

68. anteisopentadecanoyl-CDPdiacylglycerol-serine O-phosphatidyltransferase (PSSAAI15), EC 2.7.8.8
   CDP-1,2-dianteisopentadecanoylglycerol (12-methyl-tetradecanoyl, anteiso-C15) + L-serine -> CMP + H+ + Phosphatidylserine (12-methyl-tetradecanoyl, anteiso-C15)  (cytosol)
   Genes: pssA [WP_002777189.1] or CCO61_RS03440

69. anteisopentadecanoyl-phosphatidylserine decarboxylase (PSDAI15), EC 4.1.1.65
   H+ + Phosphatidylserine (12-methyl-tetradecanoyl, anteiso-C15) -> CO2 + Phosphatidylethanolamine (12-methyl-tetradecanoyl, anteiso-C15)  (cytosol)
   Genes: CCO61_RS04780 or WP_002807477.1 or FOC43_RS02045 [WP_002780656.1]

70. anteisopentadecanoyl-glycerol-3-phosphate O-acyltransferase (G3PATAI15), EC 2.3.1.15
   fa4coa,Anteiso-C15:0 CoA Anteisopentadecanoyl-CoA + Glycerol 3-phosphate + H+ -> 1-anteisopentadecanoyl-sn-glycerol 3-phosphate (12-methyl-tetradecanoyl, anteiso-C15) + CoA  (cytosol)
   Genes: plsY [WP_002778250.1] or (CCO61_RS06020 and CCO61_RS01640)

71. anteisoheptadecanoyl-1-acylglycerol-3-phosphate O-acyltransferase (ACOAAGPATAI17), EC 2.3.1.51
   1-anteisoheptadecanoyl-sn-glycerol 3-phosphate (14-methyl-hexadecanoyl, anteiso-C17) + fa12coa,Anteiso-C17:0 CoA Anteisoheptadecanoyl-CoA -> CoA + 1,2-dianteisoheptadecanoyl-sn-glycerol 3-phosphate (14-methyl-hexadecanoyl, anteiso-C17)  (cytosol)
   Genes: WP_032701310.1 or CCO61_RS05325

72. anteisoheptadecanoyl-phosphatidate cytidylyltransferase (DASYNAI17), EC 2.7.7.41
   CTP + H+ + 1,2-dianteisoheptadecanoyl-sn-glycerol 3-phosphate (14-methyl-hexadecanoyl, anteiso-C17) -> CDP-1,2-dianteisoheptadecanoylglycerol (14-methyl-hexadecanoyl, anteiso-C17) + Diphosphate  (cytosol)
   Genes: CCO61_RS00805 or WP_002799735.1

73. anteisoheptadecanoyl-CDPdiacylglycerolsn-glycerol-3-phosphate 3-phosphatidyltransferase (PGSAAI17), EC 2.7.8.5
   CDP-1,2-dianteisoheptadecanoylglycerol (14-methyl-hexadecanoyl, anteiso-C17) + Glycerol 3-phosphate -> CMP + H+ + Phosphatidylglycerophosphate (14-methyl-hexadecanoyl, anteiso-C17)  (cytosol)
   Genes: WP_002783343.1 or CCO61_RS07080

74. anteisoheptadecanoyl-Phosphatidylglycerophosphate phosphohydrolase (PGPPAI17), EC 3.1.3.27
   H2O + Phosphatidylglycerophosphate (14-methyl-hexadecanoyl, anteiso-C17) -> Phosphatidylglycerol (14-methyl-hexadecanoyl, anteiso-C17) + phosphate  (cytosol)
   Genes: WP_002793430.1 or CCO61_RS02140

75. anteisoheptadecanoyl-CDPdiacylglycerol-serine O-phosphatidyltransferase (PSSAAI17), EC 2.7.8.8
   CDP-1,2-dianteisoheptadecanoylglycerol (14-methyl-hexadecanoyl, anteiso-C17) + L-serine -> CMP + H+ + Phosphatidylserine (14-methyl-hexadecanoyl, anteiso-C17)  (cytosol)
   Genes: pssA [WP_002777189.1] or CCO61_RS03440

76. anteisoheptadecanoyl-phosphatidylserine decarboxylase (PSDAI17), EC 4.1.1.65
   H+ + Phosphatidylserine (14-methyl-hexadecanoyl, anteiso-C17) -> CO2 + Phosphatidylethanolamine (14-methyl-hexadecanoyl, anteiso-C17)  (cytosol)
   Genes: CCO61_RS04780 or WP_002807477.1 or FOC43_RS02045 [WP_002780656.1]

77. anteisoheptadecanoyl-glycerol-3-phosphate O-acyltransferase (G3PATAI17), EC 2.3.1.15
   fa12coa,Anteiso-C17:0 CoA Anteisoheptadecanoyl-CoA + Glycerol 3-phosphate -> 1-anteisoheptadecanoyl-sn-glycerol 3-phosphate (14-methyl-hexadecanoyl, anteiso-C17) + CoA  (cytosol)
   Genes: plsY [WP_002778250.1] or (CCO61_RS01640 and CCO61_RS06020)

78. N-Acyl-L-amino-acid amidohydrolase (ALAAH)
   N-Acyl-L-amino acid + H2O <-> R total + H+ + L-2-Amino acid  (cytosol)
   Genes: WP_002819994.1

79. 6-carboxyhexanoate-CoA ligase (CHCOAL), EC 6.2.1.14
   ATP + CoA + Pimelate -> AMP + Pimeloyl-CoA + Diphosphate  (cytosol)

80. Choline dehydrogenase (NADP) (CHOLDH)
   Choline + NADP+ <-> betaine aldehyde + H+ + NADPH  (cytosol)
   Genes: CCO61_RS04410 or WP_002788731.1

81. diacylglycerol kinase (n-C12:0) (DAGK120), EC 2.7.1.107
   1,2-Diacyl-sn-glycerol (didodecanoyl, n-C12:0) + ATP -> ADP + H+ + 1,2-didodecanoyl-sn-glycerol 3-phosphate  (cytosol)
   Genes: FOC43_RS06245 [WP_002778018.1] or CCO61_RS01055

82. CDP-diacylglycerol synthetase (n-C12:0) (DASYN120), EC 2.7.7.41
   CTP + H+ + 1,2-didodecanoyl-sn-glycerol 3-phosphate -> CDP-1,2-didodecanoylglycerol + Diphosphate  (cytosol)
   Genes: CCO61_RS00805 or WP_002799735.1

83. Phosphatidylglycerol synthase (n-C12:0) (PGSA120), EC 2.7.8.5
   CDP-1,2-didodecanoylglycerol + Glycerol 3-phosphate -> CMP + H+ + Phosphatidylglycerophosphate (didodecanoyl, n-C12:0)  (cytosol)
   Genes: WP_002783343.1 or CCO61_RS07080

84. phosphatidylglycerol phosphate phosphatase (n-C14:0) (PGPP120), EC 3.1.3.27
   H2O + Phosphatidylglycerophosphate (didodecanoyl, n-C12:0) -> Phosphatidylglycerol (didodecanoyl, n-C12:0) + phosphate  (cytosol)
   Genes: CCO61_RS02140 or WP_002793430.1

85. Phosphatidylserine syntase (n-C12:0) (PSSA120), EC 2.7.8.8
   CDP-1,2-didodecanoylglycerol + L-serine -> CMP + H+ + phosphatidylserine (didodecanoyl, n-C12:0)  (cytosol)
   Genes: CCO61_RS03440 or pssA [WP_002777189.1]

86. Phosphatidylserine decarboxylase (n-C12:0) (PSD120), EC 4.1.1.65
   H+ + phosphatidylserine (didodecanoyl, n-C12:0) -> CO2 + phosphatidylethanolamine (didodecanoyl, n-C12:0)  (cytosol)
   Genes: CCO61_RS04780 or WP_002807477.1 or FOC43_RS02045 [WP_002780656.1]

87. diacylglycerol kinase (n-C14:0) (DAGK140), EC 2.7.1.107
   1,2-Diacyl-sn-glycerol (ditetradecanoyl, n-C14:0) + ATP -> ADP + H+ + 1,2-ditetradecanoyl-sn-glycerol 3-phosphate  (cytosol)
   Genes: CCO61_RS01055 or FOC43_RS06245 [WP_002778018.1]

88. diacylglycerol kinase (n-C14:1) (DAGK141), EC 2.7.1.107
   1,2-Diacyl-sn-glycerol (ditetradec-7-enoyl, n-C14:1) + ATP -> ADP + H+ + 1,2-ditetradec-7-enoyl-sn-glycerol 3-phosphate  (cytosol)
   Genes: CCO61_RS01055 or FOC43_RS06245 [WP_002778018.1]

89. CDP-diacylglycerol synthetase (n-C14:1) (DASYN141), EC 2.7.7.41
   CTP + H+ + 1,2-ditetradec-7-enoyl-sn-glycerol 3-phosphate -> CDP-1,2-ditetradec-7-enoylglycerol + Diphosphate  (cytosol)
   Genes: WP_002799735.1 or CCO61_RS00805

90. Phosphatidylglycerol synthase (n-C14:1) (PGSA141), EC 2.7.8.5
   CDP-1,2-ditetradec-7-enoylglycerol + Glycerol 3-phosphate -> CMP + H+ + Phosphatidylglycerophosphate (ditetradec-7-enoyl, n-C14:1)  (cytosol)
   Genes: CCO61_RS07080 or WP_002783343.1

91. phosphatidylglycerol phosphate phosphatase (n-C14:1) (PGPP141), EC 3.1.3.27
   H2O + Phosphatidylglycerophosphate (ditetradec-7-enoyl, n-C14:1) -> Phosphatidylglycerol (ditetradec-7-enoyl, n-C14:1) + phosphate  (cytosol)
   Genes: WP_002793430.1 or CCO61_RS02140

92. Phosphatidylserine syntase (n-C14:1) (PSSA141), EC 2.7.8.8
   CDP-1,2-ditetradec-7-enoylglycerol + L-serine -> CMP + H+ + phosphatidylserine (ditetradec-7-enoyl, n-C14:1)  (cytosol)
   Genes: CCO61_RS03440 or pssA [WP_002777189.1]

93. Phosphatidylserine decarboxylase (n-C14:1) (PSD141), EC 4.1.1.65
   H+ + phosphatidylserine (ditetradec-7-enoyl, n-C14:1) -> CO2 + phosphatidylethanolamine (ditetradec-7-enoyl, n-C14:1)  (cytosol)
   Genes: WP_002807477.1 or FOC43_RS02045 [WP_002780656.1] or CCO61_RS04780

94. diacylglycerol kinase (n-C16:0) (DAGK160), EC 2.7.1.107
   1,2-Diacyl-sn-glycerol (dihexadecanoyl, n-C16:0) + ATP -> ADP + H+ + 1,2-dihexadecanoyl-sn-glycerol 3-phosphate  (cytosol)
   Genes: FOC43_RS06245 [WP_002778018.1] or CCO61_RS01055

95. diacylglycerol kinase (n-C16:1) (DAGK161), EC 2.7.1.107
   1,2-Diacyl-sn-glycerol (dihexadec-9-enoyl, n-C16:1) + ATP -> ADP + H+ + 1,2-dihexadec-9-enoyl-sn-glycerol 3-phosphate  (cytosol)
   Genes: FOC43_RS06245 [WP_002778018.1] or CCO61_RS01055

96. CDP-diacylglycerol synthetase (n-C16:1) (DASYN161), EC 2.7.7.41
   CTP + H+ + 1,2-dihexadec-9-enoyl-sn-glycerol 3-phosphate -> CDP-1,2-dihexadec-9-enoylglycerol + Diphosphate  (cytosol)
   Genes: CCO61_RS00805 or WP_002799735.1

97. Phosphatidylglycerol synthase (n-C16:1) (PGSA161), EC 2.7.8.5
   CDP-1,2-dihexadec-9-enoylglycerol + Glycerol 3-phosphate -> CMP + H+ + Phosphatidylglycerophosphate (dihexadec-9-enoyl, n-C16:1)  (cytosol)
   Genes: CCO61_RS07080 or WP_002783343.1

98. phosphatidylglycerol phosphate phosphatase (n-C16:1) (PGPP161), EC 3.1.3.27
   H2O + Phosphatidylglycerophosphate (dihexadec-9-enoyl, n-C16:1) -> Phosphatidylglycerol (dihexadec-9-enoyl, n-C16:1) + phosphate  (cytosol)
   Genes: CCO61_RS02140 or WP_002793430.1

99. Phosphatidylserine syntase (n-C16:1) (PSSA161), EC 2.7.8.8
   CDP-1,2-dihexadec-9-enoylglycerol + L-serine -> CMP + H+ + phosphatidylserine (dihexadec-9-enoyl, n-C16:1)  (cytosol)
   Genes: CCO61_RS03440 or pssA [WP_002777189.1]

100. Phosphatidylserine decarboxylase (n-C16:1) (PSD161), EC 4.1.1.65
   H+ + phosphatidylserine (dihexadec-9-enoyl, n-C16:1) -> CO2 + phosphatidylethanolamine (dihexadec-9enoyl, n-C16:1)  (cytosol)
   Genes: CCO61_RS04780 or FOC43_RS02045 [WP_002780656.1] or WP_002807477.1

101. diacylglycerol kinase (n-C18:0) (DAGK180), EC 2.7.1.107
   1,2-Diacyl-sn-glycerol (dioctadecanoyl, n-C18:0) + ATP -> ADP + H+ + 1,2-dioctadecanoyl-sn-glycerol 3-phosphate  (cytosol)
   Genes: CCO61_RS01055 or FOC43_RS06245 [WP_002778018.1]

102. diacylglycerol kinase (n-C18:1) (DAGK181), EC 2.7.1.107
   1,2-Diacyl-sn-glycerol (dioctadec-11-enoyl, n-C18:1) + ATP -> ADP + H+ + 1,2-dioctadec-11-enoyl-sn-glycerol 3-phosphate  (cytosol)
   Genes: CCO61_RS01055 or FOC43_RS06245 [WP_002778018.1]

103. CDP-diacylglycerol synthetase (n-C18:1) (DASYN181), EC 2.7.7.41
   CTP + H+ + 1,2-dioctadec-11-enoyl-sn-glycerol 3-phosphate -> CDP-1,2-dioctadec-11-enoylglycerol + Diphosphate  (cytosol)
   Genes: CCO61_RS00805 or WP_002799735.1

104. Phosphatidylglycerol synthase (n-C18:1) (PGSA181), EC 2.7.8.5
   CDP-1,2-dioctadec-11-enoylglycerol + Glycerol 3-phosphate -> CMP + H+ + Phosphatidylglycerophosphate (dioctadec-11-enoyl, n-C18:1)  (cytosol)
   Genes: WP_002783343.1 or CCO61_RS07080

105. phosphatidylglycerol phosphate phosphatase (n-C18:1) (PGPP181), EC 3.1.3.27
   H2O + Phosphatidylglycerophosphate (dioctadec-11-enoyl, n-C18:1) -> Phosphatidylglycerol (dioctadec-11-enoyl, n-C18:1) + phosphate  (cytosol)
   Genes: CCO61_RS02140 or WP_002793430.1

106. Phosphatidylserine syntase (n-C18:1) (PSSA181), EC 2.7.8.8
   CDP-1,2-dioctadec-11-enoylglycerol + L-serine -> CMP + H+ + phosphatidylserine (dioctadec-11-enoyl, n-C18:1)  (cytosol)
   Genes: pssA [WP_002777189.1] or CCO61_RS03440

107. Phosphatidylserine decarboxylase (n-C18:1) (PSD181), EC 4.1.1.65
   H+ + phosphatidylserine (dioctadec-11-enoyl, n-C18:1) -> CO2 + phosphatidylethanolamine (dioctadec-11-enoyl, n-C18:1)  (cytosol)
   Genes: FOC43_RS02045 [WP_002780656.1] or WP_002807477.1 or CCO61_RS04780

108. Ethanolamine-Phosphate Cytidylyltransferase (EPCTX), EC 2.7.7.14
   (2-Aminoethyl)phosphonate + CTP + H+ -> CMP-2-aminoethylphosphonate + Diphosphate  (cytosol)
   Genes: CCO61_RS04205

109. glycerol-3-phosphate acyltransferase (C12:0) (G3PAT120), EC 2.3.1.15
   Dodecanoyl-ACP (n-C12:0ACP) + Glycerol 3-phosphate -> 1-acyl-sn-glycerol 3-phosphate(2-) + acyl carrier protein  (cytosol)
   Genes: plsY [WP_002778250.1] or (CCO61_RS06020 and CCO61_RS01640)

110. 1-tetradecanoyl-sn-glycerol 3-phosphate O-acyltransferase (n-C12:0) (AGPAT120), EC 2.3.1.51
   1-acyl-sn-glycerol 3-phosphate(2-) + Dodecanoyl-ACP (n-C12:0ACP) -> acyl carrier protein + 1,2-didodecanoyl-sn-glycerol 3-phosphate  (cytosol)
   Genes: WP_032701310.1 or CCO61_RS05325

111. glycerol-3-phosphate acyltransferase (C14:0) (G3PAT140), EC 2.3.1.15
   Glycerol 3-phosphate + Myristoyl-ACP (n-C14:0ACP) -> 1-tetradecanoyl-sn-glycerol 3-phosphate + acyl carrier protein  (cytosol)
   Genes: plsY [WP_002778250.1] or (CCO61_RS01640 and CCO61_RS06020)

112. 1-tetradecanoyl-sn-glycerol 3-phosphate O-acyltransferase (n-C14:0) (AGPAT140), EC 2.3.1.51
   1-tetradecanoyl-sn-glycerol 3-phosphate + Myristoyl-ACP (n-C14:0ACP) -> acyl carrier protein + 1,2-ditetradecanoyl-sn-glycerol 3-phosphate  (cytosol)
   Genes: CCO61_RS05325 or WP_032701310.1

113. glycerol-3-phosphate acyltransferase (C14:1) (G3PAT141), EC 2.3.1.15
   Glycerol 3-phosphate + cis-tetradec-7-enoyl-[acyl-carrier protein] (n-C14:1) -> 1-tetradec-7-enoyl-sn-glycerol 3-phosphate + acyl carrier protein  (cytosol)
   Genes: plsY [WP_002778250.1] or (CCO61_RS06020 and CCO61_RS01640)

114. 1-tetradec-7-enoyl-sn-glycerol 3-phosphate O-acyltransferase (n-C14:1) (AGPAT141), EC 2.3.1.51
   1-tetradec-7-enoyl-sn-glycerol 3-phosphate + cis-tetradec-7-enoyl-[acyl-carrier protein] (n-C14:1) -> acyl carrier protein + 1,2-ditetradec-7-enoyl-sn-glycerol 3-phosphate  (cytosol)
   Genes: CCO61_RS05325 or WP_032701310.1

115. glycerol-3-phosphate acyltransferase (C16:0) (G3PAT160), EC 2.3.1.15
   Glycerol 3-phosphate + Palmitoyl-ACP (n-C16:0ACP) -> 1-hexadecanoyl-sn-glycerol 3-phosphate + acyl carrier protein  (cytosol)
   Genes: plsY [WP_002778250.1] or (CCO61_RS01640 and CCO61_RS06020)

116. 1-hexadecanoyl-sn-glycerol 3-phosphate O-acyltransferase (n-C16:0) (AGPAT160), EC 2.3.1.51
   1-hexadecanoyl-sn-glycerol 3-phosphate + Palmitoyl-ACP (n-C16:0ACP) -> acyl carrier protein + 1,2-dihexadecanoyl-sn-glycerol 3-phosphate  (cytosol)
   Genes: CCO61_RS05325 or WP_032701310.1

117. glycerol-3-phosphate acyltransferase (C16:1) (G3PAT161), EC 2.3.1.15
   Glycerol 3-phosphate + cis-hexadec-9-enoyl-[acyl-carrier protein] (n-C16:1) -> 1-hexadec-9-enoyl-sn-glycerol 3-phosphate + acyl carrier protein  (cytosol)
   Genes: plsY [WP_002778250.1] or (CCO61_RS06020 and CCO61_RS01640)

118. 1-hexadec-7-enoyl-sn-glycerol 3-phosphate O-acyltransferase (n-C16:1) (AGPAT161), EC 2.3.1.51
   1-hexadec-9-enoyl-sn-glycerol 3-phosphate + cis-hexadec-9-enoyl-[acyl-carrier protein] (n-C16:1) -> acyl carrier protein + 1,2-dihexadec-9-enoyl-sn-glycerol 3-phosphate  (cytosol)
   Genes: WP_032701310.1 or CCO61_RS05325

119. glycerol-3-phosphate acyltransferase (C18:0) (G3PAT180), EC 2.3.1.15
   Glycerol 3-phosphate + Octadecanoyl-ACP (n-C18:0ACP) -> 1-octadecanoyl-sn-glycerol 3-phosphate + acyl carrier protein  (cytosol)
   Genes: plsY [WP_002778250.1] or (CCO61_RS06020 and CCO61_RS01640)

120. 1-octadecanoyl-sn-glycerol 3-phosphate O-acyltransferase (n-C18:0) (AGPAT180), EC 2.3.1.51
   1-octadecanoyl-sn-glycerol 3-phosphate + Octadecanoyl-ACP (n-C18:0ACP) -> acyl carrier protein + 1,2-dioctadecanoyl-sn-glycerol 3-phosphate  (cytosol)
   Genes: CCO61_RS05325 or WP_032701310.1

121. glycerol-3-phosphate acyltransferase (C18:1) (G3PAT181), EC 2.3.1.15
   Glycerol 3-phosphate + cis-octadec-11-enoyl-[acyl-carrier protein] (n-C18:1) -> 1-octadec-11-enoyl-sn-glycerol 3-phosphate + acyl carrier protein  (cytosol)
   Genes: plsY [WP_002778250.1] or (CCO61_RS01640 and CCO61_RS06020)

122. 1-octadec-7-enoyl-sn-glycerol 3-phosphate O-acyltransferase (n-C18:1) (AGPAT181), EC 2.3.1.51
   1-octadec-11-enoyl-sn-glycerol 3-phosphate + cis-octadec-11-enoyl-[acyl-carrier protein] (n-C18:1) -> acyl carrier protein + 1,2-dioctadec-11-enoyl-sn-glycerol 3-phosphate  (cytosol)
   Genes: CCO61_RS05325 or WP_032701310.1

123. Glycerol-3-Phosphate Dehydrogenase (NAD) (G3PD1), EC 1.1.1.94
   Glycerol 3-phosphate + NAD+ <-> Dihydroxyacetone phosphate + H+ + NADH  (cytosol)
   Genes: CCO61_RS03815 or CCO61_RS03815

124. Acyl-CoA:glycerone-phosphate O-acyltransferase (GPOAT)
   Acyl coenzyme A + Dihydroxyacetone phosphate <-> 1-acylglycerone 3-phosphate(2-) + CoA + H+  (cytosol)
   Genes: CCO61_RS06765 or WP_002779370.1

125. glycerol-3-phosphate dehydrogenase (NADP) (G3PD2), EC 1.1.1.94
   Glycerol 3-phosphate + NADP+ -> Dihydroxyacetone phosphate + H+ + NADPH  (cytosol)
   Genes: CCO61_RS03815 or CCO61_RS03815

126. glycerol-3-phosphate dehydrogenase (ubiquinone-8) (G3PD5), EC 1.1.99.5
   Glycerol 3-phosphate + Ubiquinone-8 -> Dihydroxyacetone phosphate + Ubiquinol-8  (cytosol)
   Genes: WP_002807362.1

127. glycerol 3 phosphate dehydrogenase FAD irreversible (G3PD8i)
   FAD + Glycerol 3-phosphate -> Dihydroxyacetone phosphate + FADH2  (cytosol)
   Genes: WP_002807362.1

128. Phosphatidylcholine:Sterol O-Acyltransferase (HMR_0634), EC 2.3.1.43
   cholesterol + Phosphatidylcholine -> lysophosphatidylcholine + cholesterol ester  (cytosol)
   Genes: WP_002783227.1 or CCO61_RS01765

129. Lysolecithin 2,3-acylmutase (LPCHOL23AM)
   2-Acyl-Sn-Glycero-3-Phosphocholine <-> lysophosphatidylcholine  (cytosol)
   Genes: CCO61_RS06030 or CCO61_RS04190 or glmM [WP_002780681.1]

130. anteisoheptadecanoyl-Diacylglycerol kinase (IAHDGK), EC 2.7.1.107
   1,2-Dianteisoheptadecanoyl-sn-glycerol + ATP -> ADP + H+ + 1,2-dianteisoheptadecanoyl-sn-glycerol 3-phosphate (14-methyl-hexadecanoyl, anteiso-C17)  (cytosol)
   Genes: FOC43_RS06245 [WP_002778018.1] or CCO61_RS01055

131. anteisopentadecanoyl-Diacylglycerol kinase (IAPDGK), EC 2.7.1.107
   1,2-Dianteisopentadecanoyl-sn-glycerol + ATP -> ADP + H+ + 1,2-dianteisopentadecanoyl-sn-glycerol 3-phosphate (12-methyl-tetradecanoyl, anteiso-C15)  (cytosol)
   Genes: CCO61_RS01055 or FOC43_RS06245 [WP_002778018.1]

132. isoheptadecanoyl-Diacylglycerol kinase (IHDGK), EC 2.7.1.107
   1,2-Diisoheptadecanoyl-sn-glycerol + ATP -> ADP + H+ + 1,2-diisoheptadecanoyl-sn-glycerol 3-phosphate (15-methyl-hexadecanoyl, iso-C17)  (cytosol)
   Genes: FOC43_RS06245 [WP_002778018.1] or CCO61_RS01055

133. isohexadecanoyl-Diacylglycerol kinase (IHXDGK), EC 2.7.1.107
   1,2-Diisohexadecanoyl-sn-glycerol + ATP -> ADP + H+ + 1,2-diisohexadecanoyl-sn-glycerol 3-phosphate (14-methyl-pentadecanoyl, iso-C16)  (cytosol)
   Genes: FOC43_RS06245 [WP_002778018.1] or CCO61_RS01055

134. isopentadecanoyl-Diacylglycerol kinase (IPDGK), EC 2.7.1.107
   1,2-Diisopentadecanoyl-sn-glycerol + ATP -> ADP + H+ + 1,2-diisopentadecanoyl-sn-glycerol 3-phosphate (13-methyl-tetradecanoyl, iso-C15)  (cytosol)
   Genes: CCO61_RS01055 or FOC43_RS06245 [WP_002778018.1]

135. isotetradecanoyl-Diacylglycerol kinase (ITDGK), EC 2.7.1.107
   1,2-Diisotetradecanoyl-sn-glycerol + ATP -> ADP + H+ + 1,2-diisotetradecanoyl-sn-glycerol 3-phosphate (12-methyl-tridecanoyl, iso-C14)  (cytosol)
   Genes: FOC43_RS06245 [WP_002778018.1] or CCO61_RS01055

136. CTP:N-methylethanolamine-phosphate cytidylyltransferase (MEAPCT)
   N-methylethanolaminium phosphate(1-) + CTP + H+ <-> CDP-N-methylethanolamine + Diphosphate  (cytosol)
   Genes: CCO61_RS02155

137. Phosphoethanolamine Cytidyltransferase (PETHCT), EC 2.7.7.14
   CTP + O-phosphonatoethanaminium(1-) + H+ -> CDP-ethanolamine(1-) + Diphosphate  (cytosol)
   Genes: CCO61_RS04205

138. Alkyl Acylglycerol Phosphoethanolamine Transferase (AGLPET)
   1-alkyl 2-acylglycerol + CDP-ethanolamine(1-) + H+ -> 1-alkyl 2-acylglycerol 3-phosphoethanolamine + CMP + H2O  (cytosol)
   Genes: WP_002820555.1 or mraY [WP_002778429.1] or CCO61_RS00610 or CCO61_RS07930